A KEGG organism pathway
Organism: Escherichia coli O7:K1 IAI39 (ExPEC) (Prokaryotes > Bacteria > Enterobacteria > Escherichia)
Projected from a reference pathway through KEGG orthologs, so not all of it need apply to this organism.

Reaction sequence 1:
1. Sulfate => Adenylyl sulfate. ATP + Sulfate <=> Diphosphate + Adenylyl sulfate (R00529, EC 2.7.7.4). Catalysed by sulfate adenylyltransferase subunit 1: cysN (ECIAI39_2940); sulfate adenylyltransferase subunit 2: cysD (ECIAI39_2941).
2. Adenylyl sulfate => 3'-Phosphoadenylyl sulfate. ATP + Adenylyl sulfate <=> ADP + 3'-Phosphoadenylyl sulfate (R00509, EC 2.7.1.25). Catalysed by adenylylsulfate kinase: cysC (ECIAI39_2939).
3. 3'-Phosphoadenylyl sulfate => Sulfite. Thioredoxin + 3'-Phosphoadenylyl sulfate <=> Thioredoxin disulfide + Sulfite + Adenosine 3',5'-bisphosphate (R02021, EC 1.8.4.8). Catalysed by phosphoadenosine phosphosulfate reductase: cysH (ECIAI39_2944).
4. Sulfite => Hydrogen sulfide. Hydrogen sulfide + 3 NADP+ + 3 H2O <=> Sulfite + 3 NADPH + 3 H+ (R00858, EC 1.8.1.2). Catalysed by sulfite reductase (NADPH) flavoprotein alpha-component: cysJ (ECIAI39_2946); sulfite reductase (NADPH) hemoprotein beta-component: cysI (ECIAI39_2945).

Further reactions:
Hydrogen sulfide => L-Cysteine. O-Acetyl-L-serine + Hydrogen sulfide <=> L-Cysteine + Acetate (R00897, EC 2.5.1.47). Catalysed by cysteine synthase: cysK (ECIAI39_2560).

This pathway is Sulfur cycle - Escherichia coli O7:K1 IAI39 (ExPEC).
KEGG pathway ect01320
Class: Pathway map

Modules complete in this genome:
Cysteine biosynthesis, serine => cysteine (M00021)
Assimilatory sulfate reduction, sulfate => H2S (M00176)
